One subsystem of 28037.0 (lanl/friendlyNets), a genome-scale metabolic model of Streptococcus mitis: 16 reactions and 2 genes.
The model file names no subsystems; reactions are grouped by the subsystem or pathway that their identifiers have in BiGG, VMH, KEGG or MetaCyc, so a group may be only a fragment of its pathway.

1. protoheme ferro-lyase (protoporphyrin-forming), EC 4.99.1.1
   Protoporphyrin + Fe2+ <-> Heme + 2 H+  (cytosol)
   Genes: WP_061087864.1

2. ATP:cobinamide Cobeta-adenosyltransferase, EC 2.5.1.17
   ATP + H+ + Cobinamide -> Triphosphate + Adenosyl cobinamide  (cytosol)

3. rxn04413, EC 2.7.1.156
   Adenosyl cobinamide + GTP -> GDP + H+ + Adenosyl cobinamide phosphate  (cytosol)

4. Adenosyl cobinamide phosphate guanyltransferase, EC 2.7.7.62
   Adenosyl cobinamide phosphate + GTP -> Adenosylcobinamide-GDP + PPi + H+  (cytosol)

5. Adenosylcobalamin 5'-phosphate synthase, EC 2.7.8.26
   alpha-Ribazole + Adenosylcobinamide-GDP -> H+ + GMP + Calomide  (cytosol)

6. Nicotinate-nucleotide:dimethylbenzimidazole phospho-D-ribosyltransferase, EC 2.4.2.21
   Nicotinate ribonucleotide + Dimethylbenzimidazole -> H+ + Niacin + alpha-Ribazole 5'-phosphate  (cytosol)

7. alpha-ribazole 5-phosphate phosphatase, EC 3.1.3.73
   alpha-Ribazole 5'-phosphate + H2O -> alpha-Ribazole + Phosphate  (cytosol)

8. L-Glutamate:tRNA(Glu) ligase (AMP-forming), EC 6.1.1.17, 6.1.1.24
   tRNA-Glu + ATP + L-Glutamate -> L-Glutamyl-tRNA-Glu + PPi + AMP + H+  (cytosol)
   Genes: WP_049539110.1 or WP_049539110.1

9. L-glutamate-semialdehyde: NADP+ oxidoreductase(L-glutamyl-tRNA(Glu)-forming), EC 1.2.1.70
   NADPH + H+ + L-Glutamyl-tRNA-Glu -> NADP + L-Glutamate1-semialdehyde + tRNA-Glu  (cytosol)

10. (S)-4-Amino-5-oxopentanoate 4,5-aminomutase, EC 5.4.3.8
   L-Glutamate1-semialdehyde -> 5-Aminolevulinate  (cytosol)

11. 5-aminolevulinate hydro-lyase (adding 5-aminolevulinate and cyclizing; porphobilinogen-forming), EC 4.2.1.24
   2 5-Aminolevulinate -> 2 H2O + H+ + Porphobilinogen  (cytosol)

12. porphobilinogen:(4-[2-carboxyethyl]-3-[carboxymethyl]pyrrol-2-yl)methyltransferase (hydrolysing), EC 2.5.1.61, 4.3.1.8
   4 Porphobilinogen + H2O -> Hydroxymethylbilane + 4 NH3  (cytosol)

13. Hydroxymethylbilane hydro-lyase(cyclizing), EC 4.2.1.75
   Hydroxymethylbilane -> UroporphyrinogenIII + H2O  (cytosol)

14. S-Adenosyl-L-methionine:uroporphyrin-III C-methyltransferase, EC 2.1.1.107
   2 S-Adenosyl-L-methionine + UroporphyrinogenIII -> 2 S-Adenosyl-homocysteine + H+ + Precorrin 2  (cytosol)

15. S-Adenosyl-L-methionine:uroporphyrin-III C-methyltransferase, EC 1.3.1.76
   Precorrin 2 + NAD -> Sirohydrochlorin + NADH + 2 H+  (cytosol)

16. S-Adenosyl-L-methionine:uroporphyrin-III C-methyltransferase, EC 4.99.1.4
   Sirohydrochlorin + Fe2+ -> 2 H+ + Siroheme  (cytosol)

Genes: WP_049539110.1, WP_061087864.1

Subsystem: Porphyrin and chlorophyll metabolism